# Conversion of Succinate to Propanoate (PW354189)

Organism: Escherichia coli O157:H7 str. EC4115
Category: Metabolic
Propagated by homology from PW002058

## Summary
The enzymes involved in the decarboxylation of succinate to propionate are encoded in the Escherichia coli operon. A CoA transferase reaction is catalyzed by YgfH with succinyl CoA and propionyl CoA donating and succinate and propionate accepting. Sbm, sleeping beauty mutase or methylmalonyl-CoA mutase, is an apoenzyme that is activated by binding of adenosylcobalamin. Sbm catalyzes the methylmalonyl CoA mutase reaction. The metabolic function if this pathway is still unknown.